metacyc:L-lysine biosynthesis VI in Pseudomonas putida KT2440
Subsystem of Pseudomonas putida KT2440 (brsynth/rptools), a genome-scale metabolic model of Pseudomonas putida KT2440. It holds 4 reactions and 6 genes.

1. R1F73F81, EC 2.7.2.4
   ATP + L-aspartate → 4-phospho-L-aspartate + ADP  (cytoplasm)
   Genes: AK_PSEPK
   Rhea 23776, 23777; KEGG R00480; MetaNetX MNXR96085

2. RBA7B9632, EC 1.2.1.11
   H(+) + 4-phospho-L-aspartate + NADPH → L-aspartate 4-semialdehyde + NADP(+) + phosphate  (cytoplasm)
   Genes: Q88LE4_PSEPK
   Rhea 24284, 24285; KEGG R02291; MetaNetX MNXR96039

3. R7177CB18, EC 5.1.1.7
   meso-2,6-diaminopimelate ⇌ LL-2,6-diaminopimelate  (cytoplasm)
   Genes: DAPF_PSEPK or Q88GD4_PSEPK
   Rhea 15393, 15394; KEGG R02735; MetaNetX MNXR97143

4. RF617B30E, EC 4.1.1.20
   H(+) + meso-2,6-diaminopimelate → CO2 + L-lysine  (cytoplasm)
   Genes: Q88CF4_PSEPK or Q88L58_PSEPK
   Rhea 15101, 15102; KEGG R00451; MetaNetX MNXR97141